Glycerophospholipid metabolism in an organism or community that the file does not name
Subsystem of 1496.2544.PATRIC.KEGGprot.bhi (csbl/cdifficile_diet_interactions), a genome-scale metabolic model of an organism or community that the file does not name. It holds 14 reactions and 20 genes.
The model file names no subsystems; reactions are grouped by the subsystem or pathway that their identifiers have in BiGG, VMH, KEGG or MetaCyc, so a group may be only a fragment of its pathway.
Gene identifiers with a prefix, such as mana:MAMMFC1_04217, appear to be sequence matches in KEGG and can belong to other species.

1. Glycerophosphodiester phosphodiesterase (Glycerophosphoethanolamine), EC 3.1.4.2, 3.1.4.46
   Glycerophosphoethanolamine + H2O => Glycerol-3-phosphate + Aminoethanol + H+  (cytosol)
   Genes: mana:MAMMFC1_04217 or cdc:CD196_1271 or cdc:CD196_1588 or bcf:bcf_13095

2. CDPdiacylglycerol:sn-glycerol-3-phosphate 3-phosphatidyltransferase, EC 2.7.8.5
   Glycerol-3-phosphate + CDP-diacylglycerol <=> CMP + H+ + Phosphatidylglycerophosphate  (cytosol)
   Genes: cdf:CD630_13270

3. Phosphatidylglycerophosphate phosphohydrolase, EC 3.1.3.27
   Phosphatidylglycerophosphate + H2O <=> Phosphatidylglycerol + Phosphate  (cytosol)
   Genes: pib:BBD41_25135

4. cardiolipin synthase, EC 2.7.8.-
   2 Phosphatidylglycerol <=> Cardiolipin + Glycerol  (cytosol)
   Genes: anr:Ana3638_18280 or xph:XppCFBP6546_13635 or cdf:CD630_34040 or caba:SBC2_45820 or cdc:CD196_0205

5. Cdp-Diacylglycerol:Phosphatidylglycerol 3-Phosphatidyltransferase, EC 2.7.8.-
   CDP-diacylglycerol + Phosphatidylglycerol <=> Cardiolipin + CMP + H+  (cytosol)
   Genes: cdc:CD196_0441

6. 1.1.1.8-RXN, EC 1.1.1.94
   NAD + Glycerol-3-phosphate <=> NADH + H+ + Glycerone-phosphate  (cytosol)
   Genes: cdc:CD196_2471

7. Glycerol-3-Phosphate Dehydrogenase (Nad(P)+)-(Nadp), EC 1.1.1.94
   NADP + Glycerol-3-phosphate <=> NADPH + H+ + Glycerone-phosphate  (cytosol)
   Genes: cdc:CD196_2471

8. CTP:sn-glycerol-3-phosphate cytidylyltransferase, EC 2.7.7.39
   CTP + Glycerol-3-phosphate <=> PPi + CDPglycerol  (cytosol)

9. Ethanolamine Ammonia-Lyase (Acetaldehyde-Forming), EC 4.3.1.7
   Aminoethanol => NH3 + Acetaldehyde  (cytosol)
   Genes: cdc:CD196_1788 or cdc:CD196_1787 or cdc:CD196_1789

10. Phosphatidylethanolamine phosphatidohydrolase, EC 3.1.4.4
   Phosphatidylethanolamine + H2O <=> H+ + Aminoethanol + 1,2-diacyl-sn-glycerol 3-phosphate  (cytosol)
   Genes: dex:HWD60_04795

11. CTP:phosphatidate cytidyltransferase, EC 2.7.7.41
   1,2-diacyl-sn-glycerol 3-phosphate + CTP <=> CDP-diacylglycerol + PPi  (cytosol)
   Genes: cdf:CD630_21350

12. Phosphatidylcholine phosphatidohydrolase, EC 3.1.4.4
   Lecithin + H2O <=> H+ + Choline + 1,2-diacyl-sn-glycerol 3-phosphate  (cytosol)
   Genes: dex:HWD60_04795

13. Sn-Glycero-3-Phosphocholine Glycerophosphohydrolase, EC 3.1.4.2, 3.1.4.46
   Glycerophosphocholine + H2O => Choline + H+ + Glycerol-3-phosphate  (cytosol)
   Genes: mana:MAMMFC1_04217 or cdc:CD196_1271 or cdc:CD196_1588 or bcf:bcf_13095

14. Phsophatidyl-L-serine carboxy-lyase, EC 4.1.1.65
   ps_BS + H+ <=> CO2 + Phosphatidylethanolamine  (cytosol)
   Genes: lbj:LBJ_1632 or lbl:LBL_1850

Genes: mana:MAMMFC1_04217, cdc:CD196_1271, cdc:CD196_1588, bcf:bcf_13095, pib:BBD41_25135, anr:Ana3638_18280, xph:XppCFBP6546_13635, cdf:CD630_34040, caba:SBC2_45820, cdc:CD196_0205, cdc:CD196_1788, cdc:CD196_1787, cdc:CD196_1789, cdf:CD630_21350, cdc:CD196_0441, cdf:CD630_13270, dex:HWD60_04795, lbj:LBJ_1632, lbl:LBL_1850, cdc:CD196_2471